One subsystem of Path2Models BMID000000141285, a genome-scale metabolic model of Escherichia coli O9:H4 (strain HS): 34 reactions and 42 genes.
The model assigns no subsystems; reactions are grouped by the KEGG pathway of their KEGG reaction, so a group may be only a fragment of its pathway. Arrows are two-way because the pipeline did not curate directions.

1. L-serine hydro-lyase [adding 1-C-(indol-3-yl)glycerol 3-phosphate; L-tryptophan and glyceraldehyde-3-phosphate-forming], EC 4.2.1.20
   H2O + D-glyceraldehyde 3-phosphate + L-tryptophan zwitterion ⇌ L-serine + (1S,2R)-1-C-(indol-3-yl)glycerol 3-phosphate(2-)  (intracellular)
   Genes: EcHS_A1369 or EcHS_A1370 or MetaCyc_GHHI_1360_MONOMER or MetaCyc_GHHI_1361_MONOMER
   KEGG R02722

2. (1S,2R)-1-C-(indol-3-yl)glycerol 3-phosphate D-glyceraldehyde-3-phosphate-lyase, EC 4.1.2.8, 4.2.1.20
   indole + D-glyceraldehyde 3-phosphate ⇌ (1S,2R)-1-C-(indol-3-yl)glycerol 3-phosphate(2-)  (intracellular)
   Genes: EcHS_A1369 or MetaCyc_GHHI_1360_MONOMER or MetaCyc_GHHI_1361_MONOMER
   KEGG R02340

3. 1-(2-Carboxyphenylamino)-1-deoxy-D-ribulose-5-phosphate carboxy-lyase(cyclizing), EC 4.1.1.48
   H(+) + 1-(2-carboxylatophenylamino)-1-deoxy-D-ribulose 5-phosphate(3-) ⇌ CO(2) + H2O + (1S,2R)-1-C-(indol-3-yl)glycerol 3-phosphate(2-)  (intracellular)
   Genes: EcHS_A1371 or MetaCyc_GHHI_1362_MONOMER
   KEGG R03508

4. prephenate hydro-lyase (decarboxylating; phenylpyruvate-forming), EC 1.3.1.12, 4.2.1.51, 4.2.1.91
   H(+) + prephenate ⇌ CO(2) + H2O + keto-phenylpyruvate  (intracellular)
   Genes: EcHS_A2756 or MetaCyc_GHHI_2740_MONOMER
   KEGG R01373

5. L-arogenate hydro-lyase (decarboxylating; L-phenylalanine-forming), EC 4.2.1.51, 4.2.1.91
   H(+) + L-arogenate(1-) ⇌ CO(2) + H2O + L-phenylalanine  (intracellular)
   Genes: EcHS_A2756
   KEGG R00691

6. Prephenate:NAD+ oxidoreductase(decarboxylating), EC 1.3.1.12, 1.3.1.43, 1.3.1.52
   prephenate + NAD(+) ⇌ NADH(2-) + CO(2) + 3-(4-hydroxyphenyl)pyruvate  (intracellular)
   Genes: EcHS_A2757 or MetaCyc_GHHI_2741_MONOMER
   KEGG R01728

7. L-tyrosine:2-oxoglutarate aminotransferase, EC 2.6.1.1, 2.6.1.5, 2.6.1.57, 2.6.1.9
   2-oxoglutarate + L-tyrosine zwitterion ⇌ 3-(4-hydroxyphenyl)pyruvate + L-glutamate  (intracellular)
   Genes: EcHS_A1036 or EcHS_A2160 or EcHS_A4294 or MetaCyc_GHHI_4287_MONOMER
   KEGG R00734

8. Prephenate:NADP+ oxidoreductase(decarboxylating), EC 1.3.1.13, 1.3.1.43
   CO(2) + 3-(4-hydroxyphenyl)pyruvate + NADPH ⇌ NADP(+) + prephenate  (intracellular)
   Genes: EcHS_A2757
   KEGG R01730

9. Shikimate:NADP+ 3-oxidoreductase, EC 1.1.1.25, 1.1.1.282
   H(+) + NADPH + 3-Dehydroshikimate ⇌ NADP(+) + shikimate  (intracellular)
   Genes: EcHS_A1773 or EcHS_A3475 or MetaCyc_GHHI_3471_MONOMER or MetaCyc_GHHI_1765_MONOMER
   KEGG R02413

10. L-quinate:NADP+ 3-oxidoreductase, EC 1.1.1.282
   H(+) + (-)-3-dehydroquinate + NADPH ⇌ (-)-quinate + NADP(+)  (intracellular)
   Genes: EcHS_A1773 or MetaCyc_GHHI_1765_MONOMER
   KEGG R06846

11. L-quinate:NAD+ 3-oxidoreductase, EC 1.1.1.24, 1.1.1.282
   H(+) + NADH(2-) + (-)-3-dehydroquinate ⇌ (-)-quinate + NAD(+)  (intracellular)
   Genes: EcHS_A1773
   KEGG R01872

12. shikimate:NAD+ 3-oxidoreductase, EC 1.1.1.-, 1.1.1.25, 1.1.1.282
   H(+) + NADH(2-) + 3-Dehydroshikimate ⇌ shikimate + NAD(+)  (intracellular)
   Genes: EcHS_A1773 or EcHS_A3475
   KEGG R06847

13. L-phenylalanine:NAD+ oxidoreductase (deaminating), EC 1.4.1.20, 1.4.1.9
   H2O + NAD(+) + L-phenylalanine ⇌ H(+) + NADH(2-) + NH4(+) + keto-phenylpyruvate  (intracellular)
   Genes: EcHS_A1036 or EcHS_A2160 or EcHS_A4294
   KEGG R00688

14. chorismate pyruvate-lyase (amino-accepting; anthranilate-forming), EC 4.1.3.27
   H(+) + anthranilate + H2O + pyruvate ⇌ NH4(+) + chorismate(2-)  (intracellular)
   Genes: EcHS_A1372 or EcHS_A1373
   KEGG R00985

15. 5-O-(1-Carboxyvinyl)-3-phosphoshikimate phosphate-lyase (chorismate-forming), EC 4.2.3.5
   chorismate(2-) + phosphate ⇌ 5-O-(1-carboxylatovinyl)-3-phosphonatoshikimate  (intracellular)
   Genes: EcHS_A2481 or MetaCyc_GHHI_2467_MONOMER
   KEGG R01714

16. Phosphoenolpyruvate:3-phosphoshikimate 5-O-(1-carboxyvinyl)-transferase, EC 2.5.1.19
   3-phosphoshikimate + phosphoenolpyruvate ⇌ 5-O-(1-carboxylatovinyl)-3-phosphonatoshikimate + phosphate  (intracellular)
   Genes: EcHS_A1014 or MetaCyc_GHHI_1009_MONOMER
   KEGG R03460

17. Chorismate pyruvate-lyase (amino-accepting), EC 4.1.3.27
   H(+) + anthranilate + pyruvate + L-glutamate ⇌ chorismate(2-) + L-glutamine zwitterion  (intracellular)
   Genes: EcHS_A1372 or EcHS_A1373 or MetaCyc_GHHI_4272_MONOMER or MetaCyc_GHHI_1363_MONOMER or MetaCyc_GHHI_1364_MONOMER
   KEGG R00986

18. Chorismate pyruvatemutase, EC 5.4.99.5
   chorismate(2-) ⇌ prephenate  (intracellular)
   Genes: EcHS_A2756 or EcHS_A2757 or MetaCyc_GHHI_2740_MONOMER or MetaCyc_GHHI_2741_MONOMER
   KEGG R01715

19. L-arogenate:2-oxoglutarate aminotransferase, EC 2.6.1.57, 2.6.1.78
   oxaloacetate + L-arogenate(1-) ⇌ L-aspartate(1-) + prephenate  (intracellular)
   Genes: EcHS_A4294
   KEGG R01731

20. L-arogenate:2-oxoglutarate aminotransferase, EC 2.6.1.79
   2-oxoglutarate + L-arogenate(1-) ⇌ prephenate + L-glutamate  (intracellular)
   Genes: EcHS_A4294
   KEGG R07276

21. L-Phenylalanine:2-oxoglutarate aminotransferase, EC 2.6.1.1, 2.6.1.24, 2.6.1.42, 2.6.1.5, 2.6.1.57, 2.6.1.58, 2.6.1.60, 2.6.1.7, 2.6.1.9
   2-oxoglutarate + L-phenylalanine ⇌ keto-phenylpyruvate + L-glutamate  (intracellular)
   Genes: EcHS_A4294 or EcHS_A2160 or EcHS_A1036 or MetaCyc_GHHI_4287_MONOMER or MetaCyc_GHHI_1030_MONOMER
   KEGG R00694

22. L-Phenylalanine:oxygen oxidoreductase (deaminating), EC 1.4.3.2
   H2O + dioxygen + L-phenylalanine ⇌ NH4(+) + keto-phenylpyruvate + hydrogen peroxide  (intracellular)
   Genes: EcHS_A1036 or EcHS_A2160 or EcHS_A4294
   KEGG R00689

23. L-Tyrosine:oxygen oxidoreductase (deaminating), EC 1.4.3.2
   H(+) + H2O + dioxygen + L-tyrosine zwitterion ⇌ H(+) + NH4(+) + 3-(4-hydroxyphenyl)pyruvate + hydrogen peroxide  (intracellular)
   Genes: EcHS_A1036 or EcHS_A2160 or EcHS_A4294
   KEGG R00729

24. L-tyrosine:pyruvate aminotransferase, EC 2.6.1.58
   pyruvate + L-tyrosine zwitterion ⇌ 3-(4-hydroxyphenyl)pyruvate + L-alanine zwitterion  (intracellular)
   Genes: EcHS_A1036 or EcHS_A2160 or EcHS_A4294
   KEGG R09254

25. L-phenylalanine:pyruvate aminotransferase, EC 2.6.1.58
   pyruvate + L-phenylalanine ⇌ keto-phenylpyruvate + L-alanine zwitterion  (intracellular)
   Genes: EcHS_A1036 or EcHS_A2160 or EcHS_A4294
   KEGG R00692

26. ATP:shikimate 3-phosphotransferase, EC 2.7.1.71
   H(+) + 3-phosphoshikimate + ADP ⇌ ATP + shikimate  (intracellular)
   Genes: EcHS_A0456 or EcHS_A3586 or MetaCyc_GHHI_453_MONOMER or MetaCyc_GHHI_3582_MONOMER
   KEGG R02412

27. Shikimate:pyrroloquinoline-quinone 3-oxidoreductase, EC 1.1.5.8, 1.1.99.25
   3-Dehydroshikimate + pyrroloquinoline quinol(3-) ⇌ pyrroloquinoline quinone + shikimate  (intracellular)
   Genes: EcHS_A1773 or EcHS_A3475
   KEGG R02415

28. L-serine hydro-lyase (adding indole; L-tryptophan-forming), EC 4.2.1.122, 4.2.1.20
   H2O + L-tryptophan zwitterion ⇌ indole + L-serine  (intracellular)
   Genes: EcHS_A1370 or EcHS_A1369 or MetaCyc_GHHI_1360_MONOMER or MetaCyc_GHHI_1361_MONOMER
   KEGG R00674

29. Phosphoenolpyruvate:D-erythrose-4-phosphate C-(1-carboxyvinyl)transferase (phosphate hydrolysing, 2-carboxy-2-oxoethyl-forming), EC 2.5.1.54, 4.1.2.15
   H2O + D-erythrose 4-phosphate(2-) + phosphoenolpyruvate ⇌ 7-phospho-2-dehydro-3-deoxy-D-arabino-heptonate + phosphate  (intracellular)
   Genes: EcHS_A0808 or EcHS_A1784 or EcHS_A2758 or MetaCyc_GHHI_803_MONOMER or MetaCyc_GHHI_1775_MONOMER or MetaCyc_GHHI_2742_MONOMER
   KEGG R01826

30. 2-Dehydro-3-deoxy-D-arabino-heptonate 7-phosphate phosphate-lyase (cyclyzing), EC 4.2.3.4, 4.6.1.3
   (-)-3-dehydroquinate + phosphate ⇌ 7-phospho-2-dehydro-3-deoxy-D-arabino-heptonate  (intracellular)
   Genes: EcHS_A3585 or MetaCyc_GHHI_3581_MONOMER
   KEGG R03083

31. N-(5-Phospho-D-ribosyl)anthranilate:pyrophosphate phosphoribosyl-transferase, EC 2.4.2.18
   anthranilate + 5-phosphoribosyl diphosphate ⇌ diphosphate(3-) + N-(5-phosphonato-beta-D-ribosyl)anthranilate  (intracellular)
   Genes: EcHS_A1372 or MetaCyc_GHHI_1363_MONOMER
   KEGG R01073

32. N-(5-Phospho-beta-D-ribosyl)anthranilate ketol-isomerase, EC 5.3.1.24
   N-(5-phosphonato-beta-D-ribosyl)anthranilate ⇌ 1-(2-carboxylatophenylamino)-1-deoxy-D-ribulose 5-phosphate(3-)  (intracellular)
   Genes: EcHS_A1371 or MetaCyc_GHHI_1362_MONOMER
   KEGG R03509

33. 3-Dehydroquinate hydro-lyase, EC 4.2.1.10
   H2O + 3-Dehydroshikimate ⇌ (-)-3-dehydroquinate  (intracellular)
   Genes: EcHS_A1774 or MetaCyc_GHHI_1766_MONOMER
   KEGG R03084

34. 3-dehydroshikimate hydro-lyase, EC 4.2.1.118
   3-Dehydroshikimate ⇌ H2O + 3,4-dihydroxybenzoate  (intracellular)
   KEGG R01627

Genes: EcHS_A1369, EcHS_A1370, MetaCyc_GHHI_1360_MONOMER, MetaCyc_GHHI_1361_MONOMER, EcHS_A1036, EcHS_A2160, EcHS_A4294, MetaCyc_GHHI_4287_MONOMER, MetaCyc_GHHI_1030_MONOMER, EcHS_A0808, EcHS_A1784, EcHS_A2758, MetaCyc_GHHI_803_MONOMER, MetaCyc_GHHI_1775_MONOMER, MetaCyc_GHHI_2742_MONOMER, EcHS_A1773, EcHS_A3475, MetaCyc_GHHI_3471_MONOMER, MetaCyc_GHHI_1765_MONOMER, EcHS_A2481, MetaCyc_GHHI_2467_MONOMER, EcHS_A1371, MetaCyc_GHHI_1362_MONOMER, EcHS_A1372, MetaCyc_GHHI_1363_MONOMER, EcHS_A1373, MetaCyc_GHHI_4272_MONOMER, MetaCyc_GHHI_1364_MONOMER, EcHS_A2756, EcHS_A2757, MetaCyc_GHHI_2740_MONOMER, MetaCyc_GHHI_2741_MONOMER, EcHS_A1014, MetaCyc_GHHI_1009_MONOMER, EcHS_A0456, EcHS_A3586, MetaCyc_GHHI_453_MONOMER, MetaCyc_GHHI_3582_MONOMER, EcHS_A1774, MetaCyc_GHHI_1766_MONOMER, EcHS_A3585, MetaCyc_GHHI_3581_MONOMER

Subsystem: Phenylalanine, tyrosine and tryptophan biosynthesis